Pathway: Pyrimidine metabolism - Rhodoferax sp. BAB1
KEGG pathway rhob00240
Organism: Rhodoferax sp. BAB1 (Prokaryotes > Bacteria > Betaproteobacteria > Rhodoferax)
Projected from a reference pathway through KEGG orthologs, so not all of it need apply to this organism.
Only part of this genome's gene assignments is listed here.
Class: Metabolism > Nucleotide metabolism

## Pyrimidine deoxyribonucleotide biosynthesis, UDP => dTTP (module M00938, complete in this genome)
Step 1: UDP => dUDP. Reaction R02018.
Step 2: dUDP <=> dUTP. ATP + dUDP <=> ADP + dUTP (R02331, EC 2.7.4.6). Catalysed by nucleoside-diphosphate kinase: ndk (HTY51_08645).
Step 3: dUTP => dUMP. dUTP + H2O <=> dUMP + Diphosphate (R02100, EC 3.6.1.23). Catalysed by dUTP diphosphatase: dut (HTY51_10360).
Step 4: dUMP => dTMP. Reaction R02101 or R06613.
Step 5: dTMP => dTDP. Reaction R02094.
Step 6: dTDP <=> dTTP. ATP + dTDP <=> ADP + dTTP (R02093, EC 2.7.4.6). Catalysed by nucleoside-diphosphate kinase: ndk.

## Further reactions
3-Ureidopropionate => beta-Alanine. 3-Ureidopropionate + H2O <=> beta-Alanine + CO2 + Ammonia (R00905, EC 3.5.1.6). Catalysed by beta-ureidopropionase / N-carbamoyl-L-amino-acid hydrolase: uraD (HTY51_03760).
(R)-3-Ureidoisobutyrate => (R)-3-Amino-2-methylpropanoate. (R)-3-Ureidoisobutyrate + H2O <=> (R)-3-Amino-2-methylpropanoate + CO2 + Ammonia (R04666, EC 3.5.1.6). Catalysed by beta-ureidopropionase / N-carbamoyl-L-amino-acid hydrolase: uraD.
L-Glutamine => Carbamoyl phosphate. 2 ATP + L-Glutamine + HCO3- + H2O <=> 2 ADP + Orthophosphate + L-Glutamate + Carbamoyl phosphate (R00575, EC 6.3.5.5). Catalysed by carbamoyl-phosphate synthase large subunit: carB (HTY51_05790); carbamoyl-phosphate synthase small subunit: carA (HTY51_05785).
N-Carbamoyl-L-aspartate <=> (S)-Dihydroorotate. (S)-Dihydroorotate + H2O <=> N-Carbamoyl-L-aspartate (R01993, EC 3.5.2.3). Catalysed by dihydroorotase: pyrC (HTY51_14205).
Orotate + 5-Phospho-alpha-D-ribose 1-diphosphate <=> Orotidine 5'-phosphate. Orotidine 5'-phosphate + Diphosphate <=> Orotate + 5-Phospho-alpha-D-ribose 1-diphosphate (R01870, EC 2.4.2.10). Catalysed by orotate phosphoribosyltransferase: pyrE (HTY51_15795).
Orotidine 5'-phosphate => UMP. Orotidine 5'-phosphate <=> UMP + CO2 (R00965, EC 4.1.1.23). Catalysed by orotidine-5'-phosphate decarboxylase: pyrF (HTY51_17275).
UDP <=> UTP. ATP + UDP <=> ADP + UTP (R00156, EC 2.7.4.6). Catalysed by nucleoside-diphosphate kinase: ndk.
CTP <=> CDP. ATP + CDP <=> ADP + CTP (R00570, EC 2.7.4.6). Catalysed by nucleoside-diphosphate kinase: ndk.
Uracil => UMP. UMP + Diphosphate <=> Uracil + 5-Phospho-alpha-D-ribose 1-diphosphate (R00966, EC 2.4.2.9). Catalysed by uracil phosphoribosyltransferase: upp (HTY51_16170); pyrimidine operon attenuation protein / uracil phosphoribosyltransferase: HTY51_15235.
UMP => Uridine. UMP + H2O <=> Uridine + Orthophosphate (R00963, EC 3.1.3.5). Catalysed by 5'/3'-nucleotidase: surE (HTY51_09270).
dUMP => Deoxyuridine. dUMP + H2O <=> Deoxyuridine + Orthophosphate (R02102, EC 3.1.3.5). Catalysed by 5'/3'-nucleotidase: surE.
dTMP => Thymidine. dTMP + H2O <=> Thymidine + Orthophosphate (R01569, EC 3.1.3.5). Catalysed by 5'/3'-nucleotidase: surE.
dTTP => dTMP. dTTP + H2O <=> dTMP + Diphosphate (R11323, EC 3.6.1.-). Catalysed by nucleoside triphosphate pyrophosphatase: maf (HTY51_08360).
UTP => UMP. UTP + H2O <=> UMP + Diphosphate (R00662, EC 3.6.1.-). Catalysed by nucleoside triphosphate pyrophosphatase: maf.
CTP => CMP. CTP + H2O <=> CMP + Diphosphate (R00515, EC 3.6.1.-). Catalysed by nucleoside triphosphate pyrophosphatase: maf.
CMP => Cytidine. CMP + H2O <=> Cytidine + Orthophosphate (R00511, EC 3.1.3.5). Catalysed by 5'/3'-nucleotidase: surE.
dCDP <=> dCTP. ATP + dCDP <=> ADP + dCTP (R02326, EC 2.7.4.6). Catalysed by nucleoside-diphosphate kinase: ndk.
dCMP => Deoxycytidine. dCMP + H2O <=> Deoxycytidine + Orthophosphate (R01664, EC 3.1.3.5). Catalysed by 5'/3'-nucleotidase: surE.
2'-Deoxy-5-hydroxymethylcytidine-5'-diphosphate => 2'-Deoxy-5-hydroxymethylcytidine-5'-triphosphate. 2'-Deoxy-5-hydroxymethylcytidine-5'-diphosphate + ATP <=> 2'-Deoxy-5-hydroxymethylcytidine-5'-triphosphate + ADP (R00139, EC 2.7.4.6). Catalysed by nucleoside-diphosphate kinase: ndk.
3'-UMP => Uridine. 3'-UMP + H2O <=> Uridine + Orthophosphate (R01877, EC 3.1.3.6). Catalysed by 5'/3'-nucleotidase: surE.
3'-CMP => Cytidine. 3'-CMP + H2O <=> Cytidine + Orthophosphate (R02370, EC 3.1.3.6). Catalysed by 5'/3'-nucleotidase: surE.

## Modules complete in this genome
Pyrimidine deoxyribonucleotide biosynthesis, UDP => dTTP (M00938)
